AGORA 1.03 Bacteroides sp. 20_3: Glycolysis/gluconeogenesis
Organism: Bacteroides sp. 20_3
23 reactions and 37 genes.

1. Enolase, EC 4.2.1.11
   D-Glycerate 2-phosphate <=> H2O + Phosphoenolpyruvate  (cytosol)
   Genes: 469591.4.peg.271 or 469591.4.peg.4463

2. Pyruvate Kinase, EC 2.7.1.40
   ADP + H+ + Phosphoenolpyruvate => ATP + pyruvate  (cytosol)
   Genes: 469591.4.peg.4823

3. pyruvate dehydrogenase (lipoamide), EC 1.2.4.1
   H+ + lipoamide + pyruvate => S-Acetyldihydrolipoamide + CO2  (cytosol)

4. pyruvate dehydrogenase (dihydrolipoamide) reversible, EC 2.3.1.12, 2.3.1.168
   S-Acetyldihydrolipoamide + CoA <=> Acetyl-CoA + dihydrolipoamide  (cytosol)
   Genes: 469591.4.peg.3105

5. pyruvate dehydrogenase (dihydrolipoamide dehydrogenase)
   dihydrolipoamide + NAD+ => H+ + lipoamide + NADH  (cytosol)
   Genes: 469591.4.peg.3103 or 469591.4.peg.3145 or 469591.4.peg.35

6. Pyruvate,phosphate dikinase., EC 2.7.9.1
   ATP + phosphate + pyruvate => AMP + H+ + Phosphoenolpyruvate + Diphosphate  (cytosol)
   Genes: 469591.4.peg.2725

7. aldose 1-epimerase (glucose), reversible
   beta D-glucose <=> D-glucose  (cytosol)
   Genes: 469591.4.peg.1633 or 469591.4.peg.845

8. Hexokinase (D-Glucose:ATP), EC 2.7.1.1, 2.7.1.2
   ATP + D-glucose => ADP + D-Glucose 6-phosphate + H+  (cytosol)
   Genes: 469591.4.peg.1668 or 469591.4.peg.1804 or 469591.4.peg.2519 or 469591.4.peg.4134 or 469591.4.peg.4834 or 469591.4.peg.658

9. alpha-D-Glucose 6-phosphate ketol-isomerase, EC 5.1.3.15, 5.3.1.9
   D-Glucose 6-phosphate <=> beta-D-glucose 6-phosphate  (cytosol)
   Genes: 469591.4.peg.1064 or 469591.4.peg.4833

10. beta-D-Glucose 6-phosphate ketol-isomerase, EC 5.3.1.9
   beta-D-glucose 6-phosphate <=> D-Fructose 6-phosphate  (cytosol)
   Genes: 469591.4.peg.1064 or 469591.4.peg.4833

11. Phosphofructokinase, EC 2.7.1.11
   ATP + D-Fructose 6-phosphate => ADP + D-Fructose 1,6-bisphosphate + H+  (cytosol)
   Genes: 469591.4.peg.4777 or 469591.4.peg.563 or 469591.4.peg.836

12. Fructose-Bisphosphate Aldolase, EC 4.1.2.13
   D-Fructose 1,6-bisphosphate <=> Dihydroxyacetone phosphate + Glyceraldehyde 3-phosphate  (cytosol)
   Genes: 469591.4.peg.1890 or 469591.4.peg.2210 or 469591.4.peg.567

13. Triose-Phosphate Isomerase, EC 5.3.1.1
   Dihydroxyacetone phosphate <=> Glyceraldehyde 3-phosphate  (cytosol)
   Genes: 469591.4.peg.3530

14. Glyceraldehyde-3-Phosphate Dehydrogenase, EC 1.2.1.12, 1.2.1.59
   Glyceraldehyde 3-phosphate + NAD+ + phosphate <=> 3-Phospho-D-glyceroyl phosphate + H+ + NADH  (cytosol)
   Genes: 469591.4.peg.1214

15. Phosphoglycerate Kinase, EC 2.7.2.3
   3-Phospho-D-glycerate + ATP <=> 3-Phospho-D-glyceroyl phosphate + ADP  (cytosol)
   Genes: 469591.4.peg.3118

16. Fructose-Bisphosphatase, EC 3.1.3.11
   D-Fructose 1,6-bisphosphate + H2O => D-Fructose 6-phosphate + phosphate  (cytosol)
   Genes: 469591.4.peg.729

17. Pyrophosphate--fructose 6-phosphate 1-phosphotransferase, beta subunit (EC 2.7.1.90)
   D-Fructose 6-phosphate + Diphosphate => D-Fructose 1,6-bisphosphate + H+ + phosphate  (cytosol)
   Genes: 469591.4.peg.2163

18. Glucose-6-Phosphate Isomerase, EC 5.3.1.9
   D-Glucose 6-phosphate <=> D-Fructose 6-phosphate  (cytosol)
   Genes: (469591.4.peg.1266 or 469591.4.peg.787) and 469591.4.peg.1267

19. phosphoglucomutase
   beta D-Glucose 1-phosphate <=> beta-D-glucose 6-phosphate  (cytosol)
   Genes: 469591.4.peg.1062

20. Phosphoglucomutase, EC 5.4.2.2, 5.4.2.5, 5.4.2.8
   D-Glucose 1-phosphate <=> D-Glucose 6-phosphate  (cytosol)
   Genes: 469591.4.peg.3974

21. ATPD-glucose 6-phosphotransferase
   ATP + beta D-glucose => ADP + beta-D-glucose 6-phosphate + H+  (cytosol)
   Genes: 469591.4.peg.1668 or 469591.4.peg.1804 or 469591.4.peg.2519 or (469591.4.peg.4134 and 469591.4.peg.4834) or 469591.4.peg.658

22. Phosphofructokinase, EC 2.7.1.11, 2.7.1.144, 2.7.1.56
   ATP + D-Tagatose 6-phosphate => ADP + H+ + D-Tagatose 1,6-biphosphate  (cytosol)
   Genes: 469591.4.peg.4777 or 469591.4.peg.563 or 469591.4.peg.836

23. Phosphoglycerate Mutase, EC 5.4.2.1, 5.4.2.11, 5.4.2.12
   D-Glycerate 2-phosphate <=> 3-Phospho-D-glycerate  (cytosol)
   Genes: 469591.4.peg.3191 or 469591.4.peg.3475 or 469591.4.peg.566